One subsystem of 1624.0 (lanl/friendlyNets), a genome-scale metabolic model of Ligilactobacillus salivarius: 3 reactions and 2 genes.
The model file names no subsystems; reactions are grouped by the subsystem or pathway that their identifiers have in BiGG, VMH, KEGG or MetaCyc, so a group may be only a fragment of its pathway.

- NAD + Glycerate <-> Tartronate semialdehyde + NADH + H+ in the cytosol. (R)-Glycerate:NAD+ oxidoreductase (EC 1.1.1.60), encoded by WP_003701429.1.
- NADP + Glycerate <-> NADPH + H+ + Tartronate semialdehyde in the cytosol. (R)-Glycerate:NADP+ oxidoreductase (EC 1.1.1.60), encoded by WP_003701429.1.
- 2-Phosphoglycolate + H2O -> Glycolate + Phosphate in the cytosol. 2-Phosphoglycolate phosphohydrolase (EC 3.1.3.18), encoded by WP_003701196.1.

Subsystem: Glyoxylate and dicarboxylate metabolism